Cardiolipin Biosynthesis CL(16:1(9Z)/22:5(4Z,7Z,10Z,13Z,16Z)/18:1(11Z)/22:5(4Z,7Z,10Z,13Z,16Z)) (SMP0078011, PW079027)

Organism: Bos taurus
Category: Metabolic

Summary
Cardiolipin (CL) is an important component of the inner mitochondrial membrane where it constitutes about 20% of the total lipid composition. It is essential for the optimal function of numerous enzymes that are involved in mitochondrial energy metabolism. (Wikipedia) Cardiolipin biosynthesis occurs mainly in the mitochondria, but there also exists an alternative synthesis route for CDP-diacylglycerol that takes place in the endoplasmic reticulum. This second route may supplement this pathway. All membrane-localized enzymes are coloured dark green in the image. First, dihydroxyacetone phosphate (or glycerone phosphate) from glycolysis is used by the cytosolic enzyme glycerol-3-phosphate dehydrogenase [NAD(+)] to synthesize sn-glycerol 3-phosphate. Second, the mitochondrial outer membrane enzyme glycerol-3-phosphate acyltransferase esterifies an acyl-group to the sn-1 position of sn-glycerol 3-phosphate to form 1-acyl-sn-glycerol 3-phosphate (lysophosphatidic acid or LPA). Third, the enzyme 1-acyl-sn-glycerol-3-phosphate acyltransferase converts LPA into phosphatidic acid (PA or 1,2-diacyl-sn-glycerol 3-phosphate) by esterifying an acyl-group to the sn-2 position of the glycerol backbone. PA is then transferred to the inner mitochondrial membrane to continue cardiolipin synthesis. Fourth, magnesium-dependent phosphatidate cytidylyltransferase catalyzes the conversion of PA into CDP-diacylglycerol. Fifth, CDP-diacylglycerol--glycerol-3-phosphate 3-phosphatidyltransferase synthesizes phosphatidylglycerophosphate (PGP). Sixth, phosphatidylglycerophosphatase and protein-tyrosine phosphatase dephosphorylates PGP to form phosphatidylglycerol (PG). Last, cardiolipin synthase catalyzes the synthesis of cardiolipin by transferring a phosphatidyl group from a second CDP-diacylglycerol to PG. It requires a divalent metal cation cofactor.

Proteins
Glycerol-3-phosphate dehydrogenase [NAD(+)], cytoplasmic (GPD1, Q5EA88); Phosphatidate cytidylyltransferase 2 (CDS2, A0JNC1); Dihydroxyacetone phosphate acyltransferase (GNPAT, A4IF87); CDP-diacylglycerol--glycerol-3-phosphate 3-phosphatidyltransferase, mitochondrial (PGS1, Q2KJ28); CRLS1 protein (CRLS1, A5PJS7); Protein tyrosine phosphatase, mitochondrial 1 (PTPMT1, Q2NKZ7); 1-acyl-sn-glycerol-3-phosphate acyltransferase delta (AGPAT4, Q5E9R2)

Metabolites
CDP-DG(16:1(9Z)/22:5(4Z,7Z,10Z,13Z,16Z)); CDP-DG(18:1(11Z)/22:5(4Z,7Z,10Z,13Z,16Z)); CL(16:1(9Z)/22:5(4Z,7Z,10Z,13Z,16Z)/18:1(11Z)/22:5(4Z,7Z,10Z,13Z,16Z)); Coenzyme A; Cytidine monophosphate; Cytidine triphosphate; Dihydroxyacetone phosphate; Glycerol 3-phosphate; Hydrogen Ion; LPA(16:1(9Z)/0:0); NAD; NADH; Osbondoyl-CoA; PA(16:1(9Z)/22:5(4Z,7Z,10Z,13Z,16Z)); PG(16:1(9Z)/22:5(4Z,7Z,10Z,13Z,16Z)); PGP(16:1(9Z)/22:5(4Z,7Z,10Z,13Z,16Z)); Palmitoleyl-CoA; Phosphate; Pyrophosphate; Water

Steps
1. NADH + Dihydroxyacetone phosphate + Hydrogen Ion => NAD + Glycerol 3-phosphate; catalyst: Glycerol-3-phosphate dehydrogenase [NAD(+)], cytoplasmic (GPD1)
2. Palmitoleyl-CoA + Glycerol 3-phosphate => Coenzyme A + LPA(16:1(9Z)/0:0); catalyst: Dihydroxyacetone phosphate acyltransferase (GNPAT)
3. Osbondoyl-CoA + LPA(16:1(9Z)/0:0) => PA(16:1(9Z)/22:5(4Z,7Z,10Z,13Z,16Z)) + Coenzyme A; catalyst: 1-acyl-sn-glycerol-3-phosphate acyltransferase delta (AGPAT4)
4. Transport: PA(16:1(9Z)/22:5(4Z,7Z,10Z,13Z,16Z)) [Mitochondrial Outer Membrane] => PA(16:1(9Z)/22:5(4Z,7Z,10Z,13Z,16Z)) [Mitochondrial Inner Membrane]
5. PA(16:1(9Z)/22:5(4Z,7Z,10Z,13Z,16Z)) + Cytidine triphosphate => Pyrophosphate + CDP-DG(16:1(9Z)/22:5(4Z,7Z,10Z,13Z,16Z)); catalyst: Phosphatidate cytidylyltransferase 2 (CDS2); EC 2.7.7.41
6. Glycerol 3-phosphate + CDP-DG(16:1(9Z)/22:5(4Z,7Z,10Z,13Z,16Z)) => Cytidine monophosphate + PGP(16:1(9Z)/22:5(4Z,7Z,10Z,13Z,16Z)); catalyst: CDP-diacylglycerol--glycerol-3-phosphate 3-phosphatidyltransferase, mitochondrial (PGS1); EC 2.7.8.5
7. PGP(16:1(9Z)/22:5(4Z,7Z,10Z,13Z,16Z)) + Water => PG(16:1(9Z)/22:5(4Z,7Z,10Z,13Z,16Z)) + Phosphate; catalyst: Protein tyrosine phosphatase, mitochondrial 1 (PTPMT1)
8. CDP-DG(18:1(11Z)/22:5(4Z,7Z,10Z,13Z,16Z)) + PG(16:1(9Z)/22:5(4Z,7Z,10Z,13Z,16Z)) => Cytidine monophosphate + CL(16:1(9Z)/22:5(4Z,7Z,10Z,13Z,16Z)/18:1(11Z)/22:5(4Z,7Z,10Z,13Z,16Z)); catalyst: CRLS1 protein (CRLS1)

Linked pathways
Glycolysis via Dihydroxyacetone phosphate